# Cardiolipin Biosynthesis CL(i-13:0/i-12:0/a-17:0/i-16:0) (SMP0056949, PW057870)

Organism: Homo sapiens
Category: Metabolite Pathway / Disease

## Summary
Cardiolipin (CL) is an important component of the inner mitochondrial membrane where it constitutes about 20% of the total lipid composition. It is essential for the optimal function of numerous enzymes that are involved in mitochondrial energy metabolism. (Wikipedia) Cardiolipin biosynthesis occurs mainly in the mitochondria, but there also exists an alternative synthesis route for CDP-diacylglycerol that takes place in the endoplasmic reticulum. This second route may supplement this pathway. All membrane-localized enzymes are coloured dark green in the image. First, dihydroxyacetone phosphate (or glycerone phosphate) from glycolysis is used by the cytosolic enzyme glycerol-3-phosphate dehydrogenase [NAD(+)] to synthesize sn-glycerol 3-phosphate. Second, the mitochondrial outer membrane enzyme glycerol-3-phosphate acyltransferase esterifies an acyl-group to the sn-1 position of sn-glycerol 3-phosphate to form 1-acyl-sn-glycerol 3-phosphate (lysophosphatidic acid or LPA). Third, the enzyme 1-acyl-sn-glycerol-3-phosphate acyltransferase converts LPA into phosphatidic acid (PA or 1,2-diacyl-sn-glycerol 3-phosphate) by esterifying an acyl-group to the sn-2 position of the glycerol backbone. PA is then transferred to the inner mitochondrial membrane to continue cardiolipin synthesis. Fourth, magnesium-dependent phosphatidate cytidylyltransferase catalyzes the conversion of PA into CDP-diacylglycerol. Fifth, CDP-diacylglycerol--glycerol-3-phosphate 3-phosphatidyltransferase synthesizes phosphatidylglycerophosphate (PGP). Sixth, phosphatidylglycerophosphatase and protein-tyrosine phosphatase dephosphorylates PGP to form phosphatidylglycerol (PG). Last, cardiolipin synthase catalyzes the synthesis of cardiolipin by transferring a phosphatidyl group from a second CDP-diacylglycerol to PG. It requires a divalent metal cation cofactor. Newly synthesized cardiolipins undergo remodeling, a process carried out by the enzyme tafazzin. A mutated tafazzin gene disrupts this post-synthetic remodeling and causes Barth syndrome (BTHS), an X-linked human disease (PMID: 16973164). BTHS patients seem to lack acyl specificity and consequently, many potential cardiolipin species can exist (PMID: 16226238).

## Steps
1. NADH + Dihydroxyacetone phosphate + Hydrogen Ion => NAD + Glycerol 3-phosphate; catalysed by Glycerol-3-phosphate dehydrogenase [NAD(+)], cytoplasmic (GPD1)
2. Isotridecanoyl-CoA + Glycerol 3-phosphate => Coenzyme A + LPA(i-13:0/0:0); catalysed by Glycerol-3-phosphate acyltransferase 1, mitochondrial (GPAM)
3. LPA(i-13:0/0:0) + Isododecanoyl-CoA => Coenzyme A + PA(i-13:0/i-12:0); catalysed by 1-acyl-sn-glycerol-3-phosphate acyltransferase epsilon (AGPAT5)
4. Cytidine triphosphate + PA(i-13:0/i-12:0) => CDP-DG(i-13:0/i-12:0) + Pyrophosphate; catalysed by Phosphatidate cytidylyltransferase 2 (CDS2); EC 2.7.7.41
5. CDP-DG(i-13:0/i-12:0) + Glycerol 3-phosphate => Cytidine monophosphate + PGP(i-13:0/i-12:0); catalysed by CDP-diacylglycerol--glycerol-3-phosphate 3-phosphatidyltransferase, mitochondrial (PGS1); EC 2.7.8.5
6. Water + PGP(i-13:0/i-12:0) => PG(i-13:0/i-12:0) + Phosphate; catalysed by Phosphatidylglycerophosphatase and protein-tyrosine phosphatase 1 (PTPMT1)
7. CDP-DG(a-17:0/i-16:0) + PG(i-13:0/i-12:0) => Cytidine monophosphate + CL(i-13:0/i-12:0/a-17:0/i-16:0); catalysed by Cardiolipin synthase (CRLS1)

## Linked pathways
Glycolysis via Dihydroxyacetone phosphate

## Proteins
Phosphatidate cytidylyltransferase 2 (CDS2, O95674); Cardiolipin synthase (CRLS1, Q9UJA2); CDP-diacylglycerol--glycerol-3-phosphate 3-phosphatidyltransferase, mitochondrial (PGS1, Q32NB8); Glycerol-3-phosphate acyltransferase 1, mitochondrial (GPAM, Q9HCL2); Glycerol-3-phosphate dehydrogenase [NAD(+)], cytoplasmic (GPD1, P21695); Phosphatidylglycerophosphatase and protein-tyrosine phosphatase 1 (PTPMT1, Q8WUK0); 1-acyl-sn-glycerol-3-phosphate acyltransferase epsilon (AGPAT5, Q9NUQ2)

## Metabolites
CDP-DG(a-17:0/i-16:0); CDP-DG(i-13:0/i-12:0); CL(i-13:0/i-12:0/a-17:0/i-16:0); Coenzyme A; Cytidine monophosphate; Cytidine triphosphate; Dihydroxyacetone phosphate; Glycerol 3-phosphate; Hydrogen Ion; Isododecanoyl-CoA; Isotridecanoyl-CoA; LPA(i-13:0/0:0); NAD; NADH; PA(i-13:0/i-12:0); PG(i-13:0/i-12:0); PGP(i-13:0/i-12:0); Phosphate; Pyrophosphate; Water

## References
PMID 16678169, PMID 21173190, PMID 22409430, PMID 18238778, PMID 16460752, PMID 24549054, PMID 7772607, PMID 14702039, PMID 17974005